One subsystem of Arnold2014_WT_cold_Loopless (HAHerrmann/FluxSamplingCol0Fum2), a genome-scale metabolic model of Arabidopsis thaliana: 7 reactions and 10 genes.

reaction | equation | compartment | EC | gene rule | PMID
DAHP synthase | H2O, water + Erythrose 4-phosphate + Phosphoenolpyruvate => Orthophosphate + 3-Deoxy-D-arabino-heptulosonate-7-phosphate | chloroplast | 2.5.1.54 | AT1G22410 or DHS1 or DHS2 | - Closed in the default model.
DHQ synthase | 3-Deoxy-D-arabino-heptulosonate-7-phosphate => Orthophosphate + 3-Dehydroquinate | chloroplast | 4.2.3.4 | AT5G66120 | - Closed in the default model.
DHQ dehydratase | 3-Dehydroquinate => 3-Dehydroshikimate + H2O, water | chloroplast | 4.2.1.10 | MEE32 | - Closed in the default model.
SA dehydrogenase | H+, proton + 3-Dehydroshikimate + Nicotinamide adenine dinucleotide phosphate - reduced => Nicotinamide adenine dinucleotide phosphate + Shikimate | chloroplast | 1.1.1.25 | MEE32 | - Closed in the default model.
SA kinase | Shikimate + Adenosine triphosphate => H+, proton + Adenosine diphosphate + Shikimate 3-phosphate | chloroplast | 2.7.1.71 | SK1 or SK2 | - Closed in the default model.
EPSP synthase | Phosphoenolpyruvate + Shikimate 3-phosphate => 5-Enolpyruvyl-shikimate-3-phosphate + Orthophosphate | chloroplast | 2.5.1.19 | AT2G45300 or AT1G48860 | - Closed in the default model.
CHR synthase | 5-Enolpyruvyl-shikimate-3-phosphate => Orthophosphate + Chorismate | chloroplast | 4.2.3.5 | EMB1144 | - Closed in the default model.

Genes: AT1G22410, DHS1, DHS2, AT5G66120, MEE32, SK1, SK2, AT2G45300, AT1G48860, EMB1144

Subsystem: Shikimate pathway